# Lysine degradation - Rhizobium leguminosarum bv. trifolii WSM2304
KEGG pathway rlt00310
Organism: Rhizobium leguminosarum bv. trifolii WSM2304 (Prokaryotes > Bacteria > Alphaproteobacteria > Rhizobium)
Genes are placed on KEGG's reference pathway by orthology. The organism may not use every step.
Only part of this genome's gene assignments is listed here.
Class: Metabolism > Amino acid metabolism

Reactions
- 5-Oxopentanoate <=> Glutarate. 5-Oxopentanoate + NAD+ + H2O <=> Glutarate + NADH + H+ (R02401, EC 1.2.1.20). Catalysed by succinate-semialdehyde dehydrogenase / glutarate-semialdehyde dehydrogenase: Rleg2_4025, Rleg2_4416, Rleg2_4443, Rleg2_4998, Rleg2_5593, Rleg2_6301, Rleg2_6345.
- Glutaryl-CoA => Crotonoyl-CoA. Glutaryl-CoA + Electron-transferring flavoprotein <=> Crotonoyl-CoA + Reduced electron-transferring flavoprotein + CO2 (R02488, EC 1.3.8.6). Catalysed by glutaryl-CoA dehydrogenase: Rleg2_5829.
- Crotonoyl-CoA => (S)-3-Hydroxybutanoyl-CoA. (S)-3-Hydroxybutanoyl-CoA <=> Crotonoyl-CoA + H2O (R03026, EC 4.2.1.17). Catalysed by enoyl-CoA hydratase: Rleg2_4369; 3-hydroxyacyl-CoA dehydrogenase / enoyl-CoA hydratase / 3-hydroxybutyryl-CoA epimerase: Rleg2_0216.
- (S)-3-Hydroxybutanoyl-CoA <=> Acetoacetyl-CoA. (S)-3-Hydroxybutanoyl-CoA + NAD+ <=> Acetoacetyl-CoA + NADH + H+ (R01975, EC 1.1.1.35). Catalysed by 3-hydroxyacyl-CoA dehydrogenase / enoyl-CoA hydratase / 3-hydroxybutyryl-CoA epimerase: Rleg2_0216.
- Acetoacetyl-CoA => Acetyl-CoA. 2 Acetyl-CoA <=> CoA + Acetoacetyl-CoA (R00238, EC 2.3.1.9). Catalysed by acetyl-CoA C-acetyltransferase: Rleg2_0214, Rleg2_3822, Rleg2_4383, Rleg2_4676, Rleg2_6077, Rleg2_6128.
- D-Lysine <=> 6-Amino-2-oxohexanoate (R13034). Catalysed by D-lysine oxidase: Rleg2_0396.
- Delta1-Piperideine-2-carboxylate => L-Pipecolate. L-Pipecolate + NADP+ <=> Delta1-Piperideine-2-carboxylate + NADPH + H+ (R02203, EC 1.5.1.21). Catalysed by delta1-piperideine-2-carboxylate reductase: Rleg2_6385.
- 2-Oxoadipate => (R)-2-Hydroxyglutarate. 2-Oxoadipate + Oxygen <=> (R)-2-Hydroxyglutarate + CO2 (R13011, EC 1.13.11.93). Catalysed by 2-oxoadipate dioxygenase/decarboxylase: Rleg2_3786.
- (R)-2-Hydroxyglutarate <=> 2-Oxoglutarate (R13036, EC 1.1.-.-). Catalysed by (R)-2-hydroxyglutarate dehydrogenase: Rleg2_5319.
- [Dihydrolipoyllysine-residue succinyltransferase] S-glutaryldihydrolipoyllysine => Glutaryl-CoA. Glutaryl-CoA + Enzyme N6-(dihydrolipoyl)lysine <=> CoA + [Dihydrolipoyllysine-residue succinyltransferase] S-glutaryldihydrolipoyllysine (R02571, EC 2.3.1.61). Catalysed by 2-oxoglutarate dehydrogenase E2 component (dihydrolipoamide succinyltransferase): Rleg2_3679.
- Enzyme N6-(dihydrolipoyl)lysine => Enzyme N6-(lipoyl)lysine. Enzyme N6-(dihydrolipoyl)lysine + NAD+ <=> Enzyme N6-(lipoyl)lysine + NADH + H+ (R07618, EC 1.8.1.4). Catalysed by dihydrolipoyl dehydrogenase: Rleg2_1608, Rleg2_3674, Rleg2_4388.
- 5-Aminopentanal => 5-Aminopentanoate. 5-Aminopentanal + NAD+ + H2O <=> 5-Aminopentanoate + NADH + H+ (R12215, EC 1.2.1.19). Catalysed by aminobutyraldehyde dehydrogenase: Rleg2_3427.
- L-Lysine <=> (3S)-3,6-Diaminohexanoate (R00461, EC 5.4.3.2). Catalysed by lysine 2,3-aminomutase: Rleg2_3797.
- D-Lysine <=> 6-Amino-2-oxohexanoate. D-Lysine + 2-Oxo acid <=> 6-Amino-2-oxohexanoate + D-Amino acid (R02851, EC 2.6.1.21). Catalysed by D-alanine transaminase: Rleg2_1631.
- 4-Trimethylammoniobutanal => 4-Trimethylammoniobutanoate. 4-Trimethylammoniobutanal + NAD+ + H2O <=> 4-Trimethylammoniobutanoate + NADH + H+ (R03283, EC 1.2.1.3). Catalysed by aldehyde dehydrogenase (NAD+): Rleg2_4420, Rleg2_4997, Rleg2_5299, Rleg2_6310.
